# De Novo Triacylglycerol Biosynthesis TG(15:0/22:6(4Z,7Z,10Z,13Z,16Z,19Z)/18:0) (SMP0017590, PW018465)

Organism: Homo sapiens
Category: Metabolite Pathway / Metabolic

## Summary
A triglyceride (TG, triacylglycerol, TAG, or triacylglyceride) is an ester derived from glycerol and three fatty acids. Triglycerides are the main constituents of body fat in humans and other animals, as well as vegetable fat. They are also present in the blood to enable the bidirectional transference of adipose fat and blood glucose from the liver, and are a major component of human skin oils. (Wikipedia) De novo biosynthesis of triglycerides is also known as the phosphatidic acid pathway, and it is mainly associated with the liver and adipose tissue. All membrane-localized enzymes are coloured dark green in the image. First, dihydroxyacetone phosphate (or glycerone phosphate) from glycolysis is used by the cytosolic enzyme glycerol-3-phosphate dehydrogenase [NAD(+)] to synthesize sn-glycerol 3-phosphate. Second, the mitochondrial outer membrane enzyme glycerol-3-phosphate acyltransferase esterifies an acyl-group to the sn-1 position of sn-glycerol 3-phosphate to form 1-acyl-sn-glycerol 3-phosphate (lysophosphatidic acid or LPA). The next three steps are localized to the endoplasmic reticulum membrane. The enzyme 1-acyl-sn-glycerol-3-phosphate acyltransferase converts LPA into phosphatidic acid (1,2-diacyl-sn-glycerol 3-phosphate) by esterifying an acyl-group to the sn-2 position of the glycerol backbone. Next, magnesium-dependent phosphatidate phosphatase catalyzes the conversion of phosphatidic acid into diacylglycerol. Last, the enzyme diacylglycerol O-acyltransferase synthesizes triacylglycerol from diacylglycerol and a fatty acyl-CoA.

## Steps
1. NADH + Dihydroxyacetone phosphate + Hydrogen Ion => NAD + Glycerol 3-phosphate; enzyme: Glycerol-3-phosphate dehydrogenase [NAD(+)], cytoplasmic (GPD1)
2. Pentadecanoyl-CoA + Glycerol 3-phosphate => Coenzyme A + LPA(15:0/0:0); enzyme: Glycerol-3-phosphate acyltransferase 1, mitochondrial (GPAM)
3. Docosahexaenoyl-CoA + LPA(15:0/0:0) => Coenzyme A + PA(15:0/22:6(4Z,7Z,10Z,13Z,16Z,19Z)); enzyme: 1-acyl-sn-glycerol-3-phosphate acyltransferase alpha (AGPAT1)
4. Water + PA(15:0/22:6(4Z,7Z,10Z,13Z,16Z,19Z)) => DG(15:0/22:6(4Z,7Z,10Z,13Z,16Z,19Z)/0:0) + Phosphate; enzyme: Phosphatidate phosphatase LPIN1 (LPIN1)
5. Stearoyl-CoA + DG(15:0/22:6(4Z,7Z,10Z,13Z,16Z,19Z)/0:0) => Coenzyme A + TG(15:0/22:6(4Z,7Z,10Z,13Z,16Z,19Z)/18:0); enzyme: Diacylglycerol O-acyltransferase 1 (DGAT1)

## Linked pathways
Glycolysis via Dihydroxyacetone phosphate

## Proteins
Glycerol-3-phosphate acyltransferase 1, mitochondrial (GPAM, Q9HCL2); Glycerol-3-phosphate dehydrogenase [NAD(+)], cytoplasmic (GPD1, P21695); 1-acyl-sn-glycerol-3-phosphate acyltransferase alpha (AGPAT1, Q99943); Diacylglycerol O-acyltransferase 1 (DGAT1, O75907); Phosphatidate phosphatase LPIN1 (LPIN1, Q14693)

## Metabolites
Coenzyme A; DG(15:0/22:6(4Z,7Z,10Z,13Z,16Z,19Z)/0:0); Dihydroxyacetone phosphate; Docosahexaenoyl-CoA; Glycerol 3-phosphate; Hydrogen Ion; LPA(15:0/0:0); NAD; NADH; PA(15:0/22:6(4Z,7Z,10Z,13Z,16Z,19Z)); Pentadecanoyl-CoA; Phosphate; Stearoyl-CoA; TG(15:0/22:6(4Z,7Z,10Z,13Z,16Z,19Z)/18:0); Water

## References
PMID 18238778, PMID 21873652, PMID 16214399, PMID 8944226, PMID 24549054, PMID 7772607, PMID 14702039, PMID 17974005